Biosynthesis of secondary metabolites - Brassica napus (rape) (part 6 of 7)
KEGG pathway bna01110
Organism: Brassica napus (rape) (Eukaryotes > Plants > Eudicots > Mustard family)
Derived from the reference map by orthology, which does not show that the pathway is active here.

Further reactions
  sn-Glycerol 3-phosphate <=> 2-Acyl-sn-glycerol 3-phosphate. sn-Glycerol 3-phosphate + Acyl-CoA <=> 2-Acyl-sn-glycerol 3-phosphate + CoA (R06872, EC 2.3.1.198). Catalysed by glycerol-3-phosphate acyltransferase: 106345512, 106354755, 106358370, 106370865, 106370914, 106377375, 106388796, 106388797, 106400894, 106402301, 106405546, 106405634, 106415493, 106419242, 106422882, 106426094, 106426630, 106427079, 106429323, 106429324, 106432203, 106434164, 106434165, 106434955, 106435594, 106435728, 106435729, 106438654, 106447658, 106453443, 111201229, 111206381, 125577639, 125579097.
  D-Ribulose 5-phosphate <=> D-Xylulose 5-phosphate (R01529, EC 5.1.3.1). Catalysed by ribulose-phosphate 3-epimerase: 106419386, 106420253, 106428081, 106439925, 106446068, 106450945.
  4-Hydroxy-3-polyprenylbenzoate <=> 3,4-Dihydroxy-5-polyprenylbenzoate. 4-Hydroxy-3-polyprenylbenzoate + 2 Reduced [2Fe-2S] ferredoxin + Oxygen + 2 H+ <=> 3,4-Dihydroxy-5-polyprenylbenzoate + 2 Oxidized [2Fe-2S] ferredoxin + H2O (R08770, EC 1.14.15.45). Catalysed by 4-hydroxy-3-polyprenylbenzoate 5-hydroxylase / 2-methoxy-6-polyprenylphenol 4-hydroxylase: 106445454, 106453309, 125575143.
  3,4-Dihydroxy-5-polyprenylbenzoate <=> 3-Methoxy-4-hydroxy-5-polyprenylbenzoate. 3,4-Dihydroxy-5-polyprenylbenzoate + S-Adenosyl-L-methionine <=> 3-Methoxy-4-hydroxy-5-polyprenylbenzoate + S-Adenosyl-L-homocysteine (R08771, EC 2.1.1.114). Catalysed by polyprenyldihydroxybenzoate methyltransferase / 3-demethylubiquinol 3-O-methyltransferase: 106348368, 106402442.
  3-Methoxy-4-hydroxy-5-polyprenylbenzoate <=> 2-Polyprenyl-6-methoxyphenol. 3-Methoxy-4-hydroxy-5-polyprenylbenzoate <=> 2-Polyprenyl-6-methoxyphenol + CO2 (R08772, EC 4.1.1.130). Catalysed by 4-hydroxy-3-methoxy-5-polyprenylbenzoate decarboxylase: 106382029, 106382061.
  2-Polyprenyl-6-methoxyphenol <=> 2-Polyprenyl-6-methoxy-1,4-benzoquinone. 2-Polyprenyl-6-methoxyphenol + Oxygen <=> 2-Polyprenyl-6-methoxy-1,4-benzoquinone + H2O (R08773, EC 1.14.13.-). Catalysed by 4-hydroxy-3-polyprenylbenzoate 5-hydroxylase / 2-methoxy-6-polyprenylphenol 4-hydroxylase: 106445454, 106453309, 125575143.
  2-Polyprenyl-6-methoxy-1,4-benzoquinone <=> 2-Polyprenyl-3-methyl-6-methoxy-1,4-benzoquinone. 2-Polyprenyl-6-methoxy-1,4-benzoquinone + S-Adenosyl-L-methionine <=> 2-Polyprenyl-3-methyl-6-methoxy-1,4-benzoquinone + S-Adenosyl-L-homocysteine (R08774). Catalysed by 2-methoxy-6-polyprenyl-1,4-benzoquinol methylase: 106371518, 106387328, 106401257, 106436571, 111197961.
  2-Polyprenyl-3-methyl-5-hydroxy-6-methoxy-1,4-benzoquinone <=> Ubiquinone. 2-Polyprenyl-3-methyl-5-hydroxy-6-methoxy-1,4-benzoquinone + S-Adenosyl-L-methionine <=> Ubiquinone + S-Adenosyl-L-homocysteine (R08781, EC 2.1.1.64). Catalysed by polyprenyldihydroxybenzoate methyltransferase / 3-demethylubiquinol 3-O-methyltransferase: 106348368, 106402442.
  Indole-3-acetaldehyde oxime <=> S-(Indolylmethylthiohydroximoyl)-L-cysteine. Indole-3-acetaldehyde oxime + L-Cysteine + NADPH + Oxygen + H+ <=> S-(Indolylmethylthiohydroximoyl)-L-cysteine + NADP+ + 2 H2O (R08168, EC 1.14.14.45). Catalysed by aromatic aldoxime N-monooxygenase: 106361266, 106372082.
  S-(Indolylmethylthiohydroximoyl)-L-cysteine <=> Indolylmethylthiohydroximate. S-(Indolylmethylthiohydroximoyl)-L-cysteine + H2O <=> Indolylmethylthiohydroximate + Pyruvate + Ammonia (R08170, EC 4.4.1.-). Catalysed by S-alkyl-thiohydroximate lyase SUR1: 106357545, 106380686, 106447113.
  D-Fructose 6-phosphate <=> D-Fructose 1,6-bisphosphate. ATP + D-Fructose 6-phosphate <=> ADP + D-Fructose 1,6-bisphosphate (R00756, EC 2.7.1.11). Catalysed by 6-phosphofructokinase 1: 106359929, 106361379, 106365546, 106368673, 106371466, 106375323, 106375458, 106381271, 106384186, 106386063, 106387449, 106396415, 106397275, 106400744, 106401306, 106410347, 106415835, 106418226, 106429174, 106432840, 106436268, 106444275, 111214456, 125607082.
  D-Fructose 1,6-bisphosphate <=> Glycerone phosphate + D-Glyceraldehyde 3-phosphate (R01068, EC 4.1.2.13). Catalysed by fructose-bisphosphate aldolase, class I: 106349490, 106358261, 106361479, 106367801, 106367922, 106368818, 106370013, 106372316, 106372647, 106381931, 106382027, 106389141, 106391482, 106395718, 106405688, 106410387, 106415318, 106420760, 106425542, 106428297, 106438881, 106445170, 106446362, 106452433, 106454460, 111206734, 111207118, 111210709, 125594078.
  D-Glyceraldehyde 3-phosphate <=> Glycerone phosphate (R01015, EC 5.3.1.1). Catalysed by triosephosphate isomerase (TIM): 106354929, 106357589, 106357590, 106368808, 106415572, 106420738, 106445356, 106445357, 125607974.
  D-Glyceraldehyde 3-phosphate <=> 3-Phospho-D-glyceroyl phosphate. D-Glyceraldehyde 3-phosphate + Orthophosphate + NAD+ <=> 3-Phospho-D-glyceroyl phosphate + NADH + H+ (R01061, EC 1.2.1.12). Catalysed by glyceraldehyde 3-phosphate dehydrogenase (phosphorylating): 106345953, 106346782, 106353401, 106362081, 106365675, 106376263, 106381508, 106382350, 106390166, 106406867, 106415413, 106429670, 106429798, 106433330, 106434792, 106438973, 106445287, 106447623, 106450737, 111213507, 125587676, 125591162, 125593948.
  D-Glyceraldehyde 3-phosphate + D-Fructose 6-phosphate <=> D-Erythrose 4-phosphate + D-Xylulose 5-phosphate. D-Fructose 6-phosphate + D-Glyceraldehyde 3-phosphate <=> D-Erythrose 4-phosphate + D-Xylulose 5-phosphate (R01067, EC 2.2.1.1). Catalysed by transketolase: 106391893, 106396106, 106414826, 106414846, 106445048, 106450752, 106450905, 111215158.
  D-Glyceraldehyde 3-phosphate + Sedoheptulose 7-phosphate <=> D-Xylulose 5-phosphate + D-Ribose 5-phosphate. Sedoheptulose 7-phosphate + D-Glyceraldehyde 3-phosphate <=> D-Ribose 5-phosphate + D-Xylulose 5-phosphate (R01641, EC 2.2.1.1). Catalysed by transketolase: 106391893, 106396106, 106414826, 106414846, 106445048, 106450752, 106450905, 111215158.
  D-Ribose 5-phosphate <=> 5-Phospho-alpha-D-ribose 1-diphosphate. ATP + D-Ribose 5-phosphate <=> AMP + 5-Phospho-alpha-D-ribose 1-diphosphate (R01049, EC 2.7.6.1). Catalysed by ribose-phosphate pyrophosphokinase: 106379176, 106429305, 106429574, 106437126, 106437498, 111205062.
  D-Ribose 5-phosphate <=> D-Ribulose 5-phosphate (R01056, EC 5.3.1.6). Catalysed by ribose 5-phosphate isomerase A: 106349456, 106380459, 106381915, 106388717, 106427415, 106432962, 106433414, 106445265, 106453084, 111210813, 125587003, 125609847, 125609868.
  D-Glyceraldehyde 3-phosphate + Sedoheptulose 7-phosphate <=> D-Erythrose 4-phosphate + D-Fructose 6-phosphate. Sedoheptulose 7-phosphate + D-Glyceraldehyde 3-phosphate <=> D-Erythrose 4-phosphate + D-Fructose 6-phosphate (R08575, EC 2.2.1.2). Catalysed by transaldolase: 106345855, 106372299, 106372300, 106376238, 106384143, 106401634, 106431896, 106431950, 111201488, 111204272.
  D-Fructose 6-phosphate <=> D-Fructose 1,6-bisphosphate. D-Fructose 1,6-bisphosphate + H2O <=> D-Fructose 6-phosphate + Orthophosphate (R00762, EC 3.1.3.11). Catalysed by fructose-1,6-bisphosphatase I: 106348054, 106382775, 106399660, 106401056, 106415159, 106421663, 106426647, 106437677, 106445523, 111211517, 111211519, 111213425.
  D-Fructose 6-phosphate <=> D-Fructose 1,6-bisphosphate. Diphosphate + D-Fructose 6-phosphate <=> Orthophosphate + D-Fructose 1,6-bisphosphate (R00764, EC 2.7.1.90). Catalysed by diphosphate-dependent phosphofructokinase: 106347295, 106363198, 106366128, 106366908, 106373279, 106412333, 106416093, 106421674, 106445093, 106450749, 111207208, 111212453, 125606808.
  2-Oxoadipate <=> Glutaryl-CoA. 2-Oxoadipate + CoA + NAD+ <=> Glutaryl-CoA + CO2 + NADH + H+ (R01933, EC 1.2.1.-). Catalysed by dihydrolipoyl dehydrogenase: 106346399, 106358154, 106406428, 106418392, 106439448, 106446625, 106452089, 111207106, 111213442, 125574820, 125574907; 2-oxoglutarate dehydrogenase E2 component (dihydrolipoamide succinyltransferase): 106345997, 106347319, 106350074, 106353595, 106362170, 106371324, 106390036, 106411033, 106413867, 106420815, 106421000, 111201421, 111211582.
  L-2-Aminoadipate 6-semialdehyde <=> N6-(L-1,3-Dicarboxypropyl)-L-lysine. N6-(L-1,3-Dicarboxypropyl)-L-lysine + NAD+ + H2O <=> L-Glutamate + L-2-Aminoadipate 6-semialdehyde + NADH + H+ (R02313, EC 1.5.1.9). Catalysed by alpha-aminoadipic semialdehyde synthase: 106368756, 106408600, 106423277, 106423278, 106438508.
  N6-(L-1,3-Dicarboxypropyl)-L-lysine <=> L-Lysine. N6-(L-1,3-Dicarboxypropyl)-L-lysine + NADP+ + H2O <=> L-Lysine + 2-Oxoglutarate + NADPH + H+ (R00716, EC 1.5.1.8). Catalysed by alpha-aminoadipic semialdehyde synthase: 106368756, 106408600, 106423277, 106423278, 106438508.
  L-2-Aminoadipate <=> L-2-Aminoadipate 6-semialdehyde. L-2-Aminoadipate 6-semialdehyde + NAD+ + H2O <=> L-2-Aminoadipate + NADH + H+ (R03102, EC 1.2.1.31). Catalysed by aldehyde dehydrogenase family 7 member A1: 106377328, 106443300.
  L-2-Aminoadipate <=> L-2-Aminoadipate 6-semialdehyde. L-2-Aminoadipate 6-semialdehyde + NADP+ + H2O <=> L-2-Aminoadipate + NADPH + H+ (R03103, EC 1.2.1.31). Catalysed by aldehyde dehydrogenase family 7 member A1: 106377328, 106443300.
  Indole <=> L-Tryptophan. L-Serine + Indole <=> L-Tryptophan + H2O (R00674, EC 4.2.1.20). Catalysed by tryptophan synthase alpha chain: 106415239, 106415880, 106426750, 106439313; tryptophan synthase beta chain: 106354950, 106355318, 106356223, 106362152, 106362156, 106366997, 106371239, 106390556, 106399829, 106401644, 106410812, 106430438, 106440909, 125591693, 125591949; tryptophan synthase beta chain: 106355450, 106376499, 106376988, 106406920, 106407385, 106436375, 106445895, 106446349.
  S-Adenosyl-L-methionine <=> S-Adenosylmethioninamine. S-Adenosyl-L-methionine + H+ <=> S-Adenosylmethioninamine + CO2 (R00178, EC 4.1.1.50). Catalysed by S-adenosylmethionine decarboxylase: 106349216, 106349218, 106352145, 106370474, 106370495, 106371847, BNAA10G18370D (106372190), 106382860, 106385124, 106385204, 106385211, 106385395, BNAC09G41910D (106424737), 106431431, 106438934, BNAC03G32930D (106438935), 106441357, 106443154, 106443189, 111197944, 111204313.
  Gibberellin A9 <=> Gibberellin A51. Gibberellin A9 + 2-Oxoglutarate + Oxygen <=> Gibberellin A51 + Succinate + CO2 (R06337, EC 1.14.11.13). Catalysed by gibberellin 2beta-dioxygenase: 106345169, 106357323, 106357377, 106357378, 106357909, 106361601, 106364683, 106370917, 106375617, 106375947, 106375948, 106387458, 106388105, 106395019, 106395633, 106398038, 106398652, 106401876, 106404190, 106404899, 106406425, 106420935, 106421107, 106422184, 106422838, 106422857, 106427738, 106432781, 106435076, 106438344, 106441804, 106443099, 106444436, 106444529, 106450284, 111198555, 111204737, 111213455, 111216046, 125585616, 125590051, 125595226.
  Gibberellin A51 <=> Gibberellin A51-catabolite (R06343, EC 1.14.11.13). Catalysed by gibberellin 2beta-dioxygenase: 106345169, 106357323, 106357377, 106357378, 106357909, 106361601, 106364683, 106370917, 106375617, 106375947, 106375948, 106387458, 106388105, 106395019, 106395633, 106398038, 106398652, 106401876, 106404190, 106404899, 106406425, 106420935, 106421107, 106422184, 106422838, 106422857, 106427738, 106432781, 106435076, 106438344, 106441804, 106443099, 106444436, 106444529, 106450284, 111198555, 111204737, 111213455, 111216046, 125585616, 125590051, 125595226.
  L-Arginine <=> Urea + L-Ornithine. L-Arginine + H2O <=> L-Ornithine + Urea (R00551, EC 3.5.3.1). Catalysed by arginase: 106415982, 106438467.
  L-Arginine <=> Agmatine. L-Arginine <=> Agmatine + CO2 (R00566, EC 4.1.1.19). Catalysed by arginine decarboxylase: 106352939, 106358929, 106371271, 106428750, 106428764, 106434712, 111207913, 111212691.
  Agmatine <=> N-Carbamoylputrescine. Agmatine + H2O <=> N-Carbamoylputrescine + Ammonia (R01416, EC 3.5.3.12). Catalysed by agmatine deiminase: 106383361, 106384982, 106419494, 106433883, 125584053.
  Isocitrate <=> 2-Oxoglutarate. Isocitrate + NAD+ <=> 2-Oxoglutarate + CO2 + NADH + H+ (R00709, EC 1.1.1.41). Catalysed by isocitrate dehydrogenase (NAD+): 106345587, 106359864, 106359866, 106360587, 106368877, 106372629, 106375262, 106403500, 106421820, 106424069, 106425323, 106428724, 106428755, 106434637, 106436022, 106436612, 106453699, 111204201, 111206598, 125583761.
  Isocitrate <=> Oxalosuccinate. Isocitrate + NADP+ <=> Oxalosuccinate + NADPH + H+ (R01899, EC 1.1.1.42). Catalysed by isocitrate dehydrogenase: 106353193, 106381331, 106389205, 106402382, 106418263, 106423217, 106426273, 106431667, 106441215, 111199290.
  Oxalosuccinate <=> 2-Oxoglutarate. Oxalosuccinate <=> 2-Oxoglutarate + CO2 (R00268, EC 1.1.1.42). Catalysed by isocitrate dehydrogenase: 106353193, 106381331, 106389205, 106402382, 106418263, 106423217, 106426273, 106431667, 106441215, 111199290.
  (S)-Malate <=> Fumarate. (S)-Malate <=> Fumarate + H2O (R01082, EC 4.2.1.2). Catalysed by fumarate hydratase, class II: 106381166, 106394343, 106394354, 106394362, 106422439, 106423803, 106450437.
  D-Glucose 1-phosphate <=> ADP-glucose. ADP-glucose + H2O <=> AMP + D-Glucose 1-phosphate (R00951, EC 3.6.1.21). Catalysed by ADP-sugar diphosphatase: 106367020, 111199711.
  D-Glucose 1-phosphate <=> alpha-D-Glucose 6-phosphate (R00959, EC 5.4.2.2). Catalysed by phosphoglucomutase: 106398336, 106401373, 106415353, 106423685, 106434227, 106440984.
  alpha-D-Glucose 6-phosphate <=> beta-D-Glucose 6-phosphate (R02739, EC 5.1.3.15, 5.3.1.9). Catalysed by glucose-6-phosphate 1-epimerase: 106346521, 106346522, 106346523, 106353277, 106358486, 106365101, 106369645, 106371521, 106375982, 106375983, 106387327, 106388673, 106399805, 106402113, 106402281, 106402470, 106414225, 106416505, 106418003, 106429490, 106431638, 106436605, 106438452, 106438891, 106441417, 106444667, 106444679, 106452556, 125575060, 125590092; glucose-6-phosphate isomerase: 106348917, 106396827, 106406319, 106435192, 106440787, 106442156, 125578575.
  beta-D-Glucose 6-phosphate <=> D-Glucono-1,5-lactone 6-phosphate. beta-D-Glucose 6-phosphate + NADP+ <=> D-Glucono-1,5-lactone 6-phosphate + NADPH + H+ (R02736, EC 1.1.1.363, 1.1.1.49). Catalysed by glucose-6-phosphate 1-dehydrogenase: 106349263, 106352408, 106352699, 106358081, 106360128, 106361746, 106362357, 106372323, 106372390, 106372391, 106390507, 106406398, 106412022, 106418922, 106425432, 106428804, 106431940, 106454375, 106454755, 111199708, 111199782, 111207629.
  D-Glucono-1,5-lactone 6-phosphate <=> 6-Phospho-D-gluconate. D-Glucono-1,5-lactone 6-phosphate + H2O <=> 6-Phospho-D-gluconate (R02035, EC 3.1.1.31). Catalysed by 6-phosphogluconolactonase: 106346554, 106348257, 106348258, 106351995, 106351996, 106351998, 106356629, 106366012, 106411622, 106412106, 106414302, 106414342, 106414711, 106414748, 106414758, 106415823, 106424009, 106428394, 106434771, 111198968, 111211302.
  6-Phospho-D-gluconate <=> D-Ribulose 5-phosphate. 6-Phospho-D-gluconate + NADP+ <=> D-Ribulose 5-phosphate + CO2 + NADPH + H+ (R01528, EC 1.1.1.44). Catalysed by 6-phosphogluconate dehydrogenase: 106349212, 106352176, 106382867, 106389066, 106389242, 106446298, 106446309, 106452617.
  6-Phospho-D-gluconate <=> D-Ribulose 5-phosphate. 6-Phospho-D-gluconate + NAD+ <=> D-Ribulose 5-phosphate + CO2 + NADH + H+ (R10221, EC 1.1.1.343). Catalysed by 6-phosphogluconate dehydrogenase: 106349212, 106352176, 106382867, 106389066, 106389242, 106446298, 106446309, 106452617.
  beta-D-Glucose 6-phosphate <=> D-Glucono-1,5-lactone 6-phosphate. beta-D-Glucose 6-phosphate + NAD+ <=> D-Glucono-1,5-lactone 6-phosphate + NADH + H+ (R10907, EC 1.1.1.363). Catalysed by glucose-6-phosphate 1-dehydrogenase: 106349263, 106352408, 106352699, 106358081, 106360128, 106361746, 106362357, 106372323, 106372390, 106372391, 106390507, 106406398, 106412022, 106418922, 106425432, 106428804, 106431940, 106454375, 106454755, 111199708, 111199782, 111207629.
  alpha-D-Glucose 6-phosphate <=> beta-D-Fructose 6-phosphate (R02740, EC 5.3.1.9). Catalysed by glucose-6-phosphate isomerase: 106348917, 106396827, 106406319, 106435192, 106440787, 106442156, 125578575.
  alpha-D-Glucose 6-phosphate <=> D-Fructose 6-phosphate (R13199, EC 5.3.1.9). Catalysed by glucose-6-phosphate isomerase: 106348917, 106396827, 106406319, 106435192, 106440787, 106442156, 125578575.
  D-Glucose 1-phosphate <=> D-Glucose 6-phosphate (R08639, EC 5.4.2.2). Catalysed by phosphoglucomutase: 106398336, 106401373, 106415353, 106423685, 106434227, 106440984.
  D-Glucose 6-phosphate <=> D-Glucose. ATP + D-Glucose <=> ADP + D-Glucose 6-phosphate (R00299, EC 2.7.1.1). Catalysed by hexokinase: 106357578, 106359065, 106368828, 106373402, 106384641, 106402685, 106406721, 106416669, 106425081, 106426837, 106428882, 106439029, 106445383, 106447109, 106449712, 111207313, 125575126, 125577096, 125589986, 125594317, 125605078, 125609556.
  D-Gluconic acid <=> 6-Phospho-D-gluconate. ATP + D-Gluconic acid <=> ADP + 6-Phospho-D-gluconate (R01737, EC 2.7.1.12). Catalysed by gluconokinase: 106351490, 106360744.
  D-Glucose 6-phosphate <=> D-Fructose 6-phosphate (R00771, EC 5.3.1.9). Catalysed by glucose-6-phosphate isomerase: 106348917, 106396827, 106406319, 106435192, 106440787, 106442156, 125578575.
  D-Glucose 6-phosphate <=> 1D-myo-Inositol 3-phosphate (R07324, EC 5.5.1.4). Catalysed by myo-inositol-1-phosphate synthase: 106353425, 106368706, 106375926, 106383112, 106415478, 106416255, 106416365, 106427037, 106439227.
  1D-myo-Inositol 3-phosphate <=> myo-Inositol. 1D-myo-Inositol 3-phosphate + H2O <=> myo-Inositol + Orthophosphate (R01187, EC 3.1.3.25). Catalysed by myo-inositol-1(or 4)-monophosphatase: 106349176, 106366706; inositol-phosphate phosphatase / L-galactose 1-phosphate phosphatase: 106443867, 106447599, 106453198, 106453206; inositol-phosphate phosphatase / L-galactose 1-phosphate phosphatase / histidinol-phosphatase: 106353357, 106361489, 106406767.
  1D-myo-Inositol 3-phosphate <=> myo-Inositol. ATP + myo-Inositol <=> ADP + 1D-myo-Inositol 3-phosphate (R07279, EC 2.7.1.64). Catalysed by 1D-myo-inositol 3-kinase: 106383694, 106420288, 106430852, 106440572.
  Starch <=> D-Glucose 1-phosphate. Starch + Orthophosphate <=> Amylose + D-Glucose 1-phosphate (R02111, EC 2.4.1.1). Catalysed by glycogen phosphorylase: 106347565, 106349116, 106352743, 106371101, 106382178, 106410260, 125580538; 4-alpha-glucanotransferase: 106396022, 106414552, 106450686, 125593353.
  Starch <=> Maltose + Dextrin. Starch <=> Dextrin + Maltose (R02112, EC 3.2.1.1, 3.2.1.2). Catalysed by alpha-amylase: 106369186, 106405641, 106405826, 106421656, 106432554, 111202328; beta-amylase: 106351474, 106358621, 106358811, 106360628, 106361233, 106365522, 106370686, 106372489, 106375875, 106375876, 106380582, 106411687, 106425446, 106425547, 106434958, 106437457, 106440136, 106440256, 106445054, 106450573, 106450876, 106450941, 106451309, 106452475, 111204160, 111206577, 125577304, 125607043.
  Maltodextrin <=> Maltose. Maltodextrin + H2O <=> Maltose (R11262, EC 3.2.1.1, 3.2.1.2). Catalysed by alpha-amylase: 106369186, 106405641, 106405826, 106421656, 106432554, 111202328; beta-amylase: 106351474, 106358621, 106358811, 106360628, 106361233, 106365522, 106370686, 106372489, 106375875, 106375876, 106380582, 106411687, 106425446, 106425547, 106434958, 106437457, 106440136, 106440256, 106445054, 106450573, 106450876, 106450941, 106451309, 106452475, 111204160, 111206577, 125577304, 125607043.
  alpha,alpha-Trehalose <=> D-Glucose. alpha,alpha-Trehalose + H2O <=> 2 D-Glucose (R00010, EC 3.2.1.28). Catalysed by alpha,alpha-trehalase: 106376007, 106413151, 106414109, 106414110, 106442661, 106444527, 111207575.
  Naringenin <=> Eriodictyol. Naringenin + [Reduced NADPH---hemoprotein reductase] + Oxygen <=> Eriodictyol + [Oxidized NADPH---hemoprotein reductase] + H2O (R02442, EC 1.14.14.82). Catalysed by flavonoid 3'-monooxygenase: 106419056, 111197716, 125574786.
  Eriodictyol <=> Taxifolin. Eriodictyol + 2-Oxoglutarate + Oxygen <=> Taxifolin + Succinate + CO2 (R03640, EC 1.14.11.9). Catalysed by naringenin 3-dioxygenase: 106367722, 106444347, 106449285, 111197703.
  Taxifolin <=> Quercetin. Taxifolin + 2-Oxoglutarate + Oxygen <=> Quercetin + Succinate + CO2 + H2O (R02160, EC 1.14.20.6). Catalysed by flavonol synthase: 106348278, 106348289, 106348297, 106351880, 106351881, 106351882, 106364152, 106382906, 106397936, 106405224, 106409586, 106419433, 106444537, 111201386, 125587543, 125587544, 125592317, 125598042, 125605797, 125610301.
  Quercetin <=> Isoquercitrin. UDP-glucose + Quercetin <=> UDP + Isoquercitrin (R02158, EC 2.4.1.91). Catalysed by flavonol 3-O-glucosyltransferase: 106354432, 106354433.
  Dihydromyricetin <=> Myricetin. Dihydromyricetin + 2-Oxoglutarate + Oxygen <=> Myricetin + Succinate + CO2 + H2O (R06539, EC 1.14.20.6). Catalysed by flavonol synthase: 106348278, 106348289, 106348297, 106351880, 106351881, 106351882, 106364152, 106382906, 106397936, 106405224, 106409586, 106419433, 106444537, 111201386, 125587543, 125587544, 125592317, 125598042, 125605797, 125610301.
  Pentahydroxyflavanone <=> Dihydromyricetin. Pentahydroxyflavanone + 2-Oxoglutarate + Oxygen <=> Dihydromyricetin + Succinate + CO2 (R05039, EC 1.14.11.9). Catalysed by naringenin 3-dioxygenase: 106367722, 106444347, 106449285, 111197703.
  Apigenin <=> Luteolin. Apigenin + [Reduced NADPH---hemoprotein reductase] + Oxygen <=> Luteolin + [Oxidized NADPH---hemoprotein reductase] + H2O (R06537, EC 1.14.14.82). Catalysed by flavonoid 3'-monooxygenase: 106419056, 111197716, 125574786.
  O-Succinyl-L-homoserine <=> Succinate + L-Cystathionine. O-Succinyl-L-homoserine + L-Cysteine <=> L-Cystathionine + Succinate (R03260, EC 2.5.1.48). Catalysed by cystathionine gamma-synthase: 106369895, 106388653, 106438910, 106453252.
  Succinate <=> Succinyl-CoA. GTP + Succinate + CoA <=> GDP + Orthophosphate + Succinyl-CoA (R00432, EC 6.2.1.4). Catalysed by succinyl-CoA synthetase alpha subunit: 106380527, 106384976, 106396384, 106405818, 106419257, 106439890, 111204255, 125579085, 125581381, 125589690; succinyl-CoA synthetase beta subunit: 106357563, 106380702, 106390257, 106450624.
  Succinate <=> Succinyl-CoA. ITP + Succinate + CoA <=> IDP + Orthophosphate + Succinyl-CoA (R00727, EC 6.2.1.4). Catalysed by succinyl-CoA synthetase alpha subunit: 106380527, 106384976, 106396384, 106405818, 106419257, 106439890, 111204255, 125579085, 125581381, 125589690; succinyl-CoA synthetase beta subunit: 106357563, 106380702, 106390257, 106450624.
  Succinate <=> Fumarate. Quinone + Succinate <=> Hydroquinone + Fumarate (R02164, EC 1.3.5.1). Catalysed by succinate dehydrogenase (ubiquinone) flavoprotein subunit: 106351949, 106358341, 106366291, 106382939, 106386307, 106390363, 106393544, 111203424, 111211824, 125575052; succinate dehydrogenase (ubiquinone) iron-sulfur subunit: 106349257, 106356668, 106375496, 106375497, 106380172, 106393252, 106399446, 106401863, 106428670, 106428844, 111198745, 111213968, 125597776; succinate dehydrogenase (ubiquinone) cytochrome b560 subunit: 106419495, 106440390; succinate dehydrogenase (ubiquinone) subunit 4: 106415722, 106438284, 106438303, 106450504, 111215535.
  O-Phospho-L-homoserine <=> L-Cystathionine. O-Phospho-L-homoserine + L-Cysteine <=> L-Cystathionine + Orthophosphate (R13363, EC 2.5.1.160). Catalysed by plant cystathionine gamma-synthase: 106369895, 106388653, 106438910, 106453252, 125587586.
  L-Threonine <=> Glycine. L-Threonine <=> Glycine + Acetaldehyde (R00751, EC 4.1.2.48). Catalysed by threonine aldolase: 106345971, 106346316, 106362297, 106377026, 106383120, 106383126, 106415092, 106417071, 106419872, 111201694.
  L-Threonine <=> 2-Oxobutanoate. L-Threonine <=> 2-Oxobutanoate + Ammonia (R00996, EC 4.3.1.19). Catalysed by threonine dehydratase: 106346190, 106349704, 106388975, 106410269, 106427957, 106439173.
  Abscisate <=> 8'-Hydroxyabscisate. Abscisate + [Reduced NADPH---hemoprotein reductase] + Oxygen <=> 8'-Hydroxyabscisate + [Oxidized NADPH---hemoprotein reductase] + H2O (R07202, EC 1.14.14.137). Catalysed by (+)-abscisic acid 8'-hydroxylase: 106361235, 106373335, 106374933, 106379426, 106386394, 106391221, 106395068, 106416491, 106416608, 106419785, 106425473, 106427439, 106428338, 106444094, 106446905, 111197871, 111204767, 111206585, 111208232, 111209689, 125585432, 125598879, 125600415.
  dTDP-L-rhamnose <=> dTDP-4-oxo-6-deoxy-D-glucose. dTDP-L-rhamnose + NADP+ <=> dTDP-4-oxo-6-deoxy-D-glucose + NADPH + H+ (R08935, EC 1.1.1.-). Catalysed by 3,5-epimerase/4-reductase: 106366533, 106366534, 106430227, 106445572, 111216246.
  Geranyl diphosphate <=> Myrcene. Geranyl diphosphate <=> Myrcene + Diphosphate (R02009, EC 4.2.3.15). Catalysed by myrcene/ocimene synthase: 106385578, 106402047, 106443840.
  Geranyl diphosphate <=> (-)-alpha-Terpineol. Geranyl diphosphate + H2O <=> (-)-alpha-Terpineol + Diphosphate (R06421, EC 4.2.3.108). Catalysed by 1,8-cineole synthase: 106349407, 106349411, 106382005, 106425238.
  (-)-alpha-Terpineol <=> 1,8-Cineole (R06422, EC 4.2.3.108). Catalysed by 1,8-cineole synthase: 106349407, 106349411, 106382005, 106425238.
  Geranyl diphosphate <=> all-trans-Nonaprenyl diphosphate. Geranyl diphosphate + 7 Isopentenyl diphosphate <=> all-trans-Nonaprenyl diphosphate + 7 Diphosphate (R09250, EC 2.5.1.84). Catalysed by all-trans-nonaprenyl-diphosphate synthase: 106354696.
  beta-Carotene <=> 9-cis-beta-Carotene (R10282, EC 5.2.1.14). Catalysed by beta-carotene isomerase: 106369285, 106402766.
  9-cis-beta-Carotene <=> 9-cis-10'-Apo-beta-carotenal. 9-cis-beta-Carotene + Oxygen <=> 9-cis-10'-Apo-beta-carotenal + beta-Ionone (R10557, EC 1.13.11.68). Catalysed by 9-cis-beta-carotene 9',10'-cleaving dioxygenase: 106370318, 125608382.
  9-cis-10'-Apo-beta-carotenal <=> Carlactone. 9-cis-10'-Apo-beta-carotenal + 2 Oxygen <=> Carlactone + (2E,4E,6E)-7-Hydroxy-4-methylhepta-2,4,6-trienal (R10558, EC 1.13.11.69). Catalysed by carlactone synthase / all-trans-10'-apo-beta-carotenal 13,14-cleaving dioxygenase: 106371158, 106372794, 106375326.
  Links Echinenone and 3'-Hydroxyechinenone. Echinenone + 2 Reduced ferredoxin + H+ + Oxygen <=> 3'-Hydroxyechinenone + 2 Oxidized ferredoxin + H2O (R07561, EC 1.14.15.24). Catalysed by beta-carotene 3-hydroxylase: 106347114, 106405085, 106406976, 106421444, 106421466, 106442750, 106442837, 106442847.
  Links 3'-Hydroxyechinenone and Adonixanthin. 3'-Hydroxyechinenone + 2 Reduced ferredoxin + H+ + Oxygen <=> Adonixanthin + 2 Oxidized ferredoxin + H2O (R07569, EC 1.14.15.24). Catalysed by beta-carotene 3-hydroxylase: 106347114, 106405085, 106406976, 106421444, 106421466, 106442750, 106442837, 106442847.
  Echinenone <=> 3-Hydroxyechinenone. Echinenone + 2 Reduced ferredoxin + H+ + Oxygen <=> 3-Hydroxyechinenone + 2 Oxidized ferredoxin + H2O (R07562, EC 1.14.15.24). Catalysed by beta-carotene 3-hydroxylase: 106347114, 106405085, 106406976, 106421444, 106421466, 106442750, 106442837, 106442847.
  3-Hydroxyechinenone <=> Adonixanthin. 3-Hydroxyechinenone + 2 Reduced ferredoxin + H+ + Oxygen <=> Adonixanthin + 2 Oxidized ferredoxin + H2O (R07570, EC 1.14.15.24). Catalysed by beta-carotene 3-hydroxylase: 106347114, 106405085, 106406976, 106421444, 106421466, 106442750, 106442837, 106442847.
  Dihydrokaempferol <=> Taxifolin. Dihydrokaempferol + [Reduced NADPH---hemoprotein reductase] + Oxygen <=> Taxifolin + [Oxidized NADPH---hemoprotein reductase] + H2O (R03124, EC 1.14.14.82). Catalysed by flavonoid 3'-monooxygenase: 106419056, 111197716, 125574786.
  Dihydrokaempferol <=> Kaempferol. Dihydrokaempferol + 2-Oxoglutarate + Oxygen <=> Kaempferol + Succinate + CO2 + H2O (R03126, EC 1.14.20.6). Catalysed by flavonol synthase: 106348278, 106348289, 106348297, 106351880, 106351881, 106351882, 106364152, 106382906, 106397936, 106405224, 106409586, 106419433, 106444537, 111201386, 125587543, 125587544, 125592317, 125598042, 125605797, 125610301.
  Kaempferol <=> Quercetin. Kaempferol + [Reduced NADPH---hemoprotein reductase] + Oxygen <=> Quercetin + [Oxidized NADPH---hemoprotein reductase] + H2O (R06538, EC 1.14.14.82). Catalysed by flavonoid 3'-monooxygenase: 106419056, 111197716, 125574786.
  Kaempferol <=> Kaempferol 3-O-glucoside. Kaempferol + UDP-glucose <=> Kaempferol 3-O-glucoside + UDP (R06611, EC 2.4.1.91). Catalysed by flavonol 3-O-glucosyltransferase: 106354432, 106354433.
  cis-3,4-Leucopelargonidin <=> Dihydrokaempferol. cis-3,4-Leucopelargonidin + 2-Oxoglutarate + Oxygen <=> Dihydrokaempferol + Succinate + CO2 + H2O (R06540, EC 1.14.20.4). Catalysed by anthocyanidin synthase: 106375745, 106440474, 106440807, 111214282.
  Aminofructose 6-phosphate <=> Iminoerythrose 4-phosphate. Aminofructose 6-phosphate + D-Ribose 5-phosphate <=> Iminoerythrose 4-phosphate + Sedoheptulose 7-phosphate (R06590, EC 2.2.1.1). Catalysed by transketolase: 106391893, 106396106, 106414826, 106414846, 106445048, 106450752, 106450905, 111215158.
  Cadaverine <=> 5-Aminopentanal. Cadaverine + H2O + Oxygen <=> 5-Aminopentanal + Ammonia + Hydrogen peroxide (R06740, EC 1.4.3.21). Catalysed by primary-amine oxidase: 106355105, 106365391, 106370761, 106377306, 106388276, 106390213, 106391724, 106396627, 106396908, 106398096, 106402089, 106421435, 106428169, 106439680, 106447582.
  AMP <=> ADP. ADP + H2O <=> AMP + Orthophosphate (R00122, EC 3.6.1.5). Catalysed by apyrase: 106346487, 106346488, 106369327, 106377868, 106401494, 106402102, 106411097, 106430981, 106430984; apyrase: 106383468, 106387780, 106391350, 106435316, 106441526, 106445292, 125580738, 125609160.
  AMP <=> ADP. ATP + AMP <=> 2 ADP (R00127, EC 2.7.4.3). Catalysed by adenylate kinase: 106347908, 106348952, 106365829, 106366194, 106387368, 106387369, 106388427, 106388472, 106388690, 106392756, 106401120, 106407021, 106409159, 106418928, 106431226, 106431257, 106438868, 106438870, 106441072, 106447390, 106447391, 106449562, 106449580, 106450993, 111205880, 111208808, 111215105; adenylate kinase: 106370384, 106386890, 106396991, 106405446, 106419551.
  AMP <=> IMP. AMP + H2O <=> IMP + Ammonia (R00181, EC 3.5.4.6). Catalysed by AMP deaminase: 106393649, 106393652, 106406514, 106410605, 106447663, 106447665, 106450946.
  IMP <=> 1-(5'-Phosphoribosyl)-5-formamido-4-imidazolecarboxamide. IMP + H2O <=> 1-(5'-Phosphoribosyl)-5-formamido-4-imidazolecarboxamide (R01127, EC 3.5.4.10). Catalysed by phosphoribosylaminoimidazolecarboxamide formyltransferase / IMP cyclohydrolase: 106441197, 125574958, 125594752, 125600526.
  IMP <=> Xanthosine 5'-phosphate. IMP + NAD+ + H2O <=> Xanthosine 5'-phosphate + NADH + H+ (R01130, EC 1.1.1.205). Catalysed by IMP dehydrogenase: 106346778, 106354789, 106396147, 106430729.
  Xanthosine 5'-phosphate <=> Xanthine. Xanthosine 5'-phosphate + Diphosphate <=> Xanthine + 5-Phospho-alpha-D-ribose 1-diphosphate (R02142, EC 2.4.2.8). Catalysed by hypoxanthine phosphoribosyltransferase: 106355941, 106381080.
  Xanthosine 5'-phosphate <=> Xanthosine. Xanthosine 5'-phosphate + H2O <=> Xanthosine + Orthophosphate (R02719, EC 3.1.3.5). Catalysed by 5'/3'-nucleotidase: 106354244, 106360618, 106363852, 106381282, 106399584, 106399603, 106399614, 106402540, 106402542, 106402609, 106402682, 106403722, 106435433.
  L-Asparagine <=> L-Aspartate. L-Asparagine + H2O <=> L-Aspartate + Ammonia (R00485, EC 3.5.1.1). Catalysed by L-asparaginase / beta-aspartyl-peptidase: 106348549, 106376850, 106397932, 106419388, 106419389, 106452227, 125580926, 125592318, 125592319, 125596289, 125598914.
  Sulfate <=> Adenylyl sulfate. ATP + Sulfate <=> Diphosphate + Adenylyl sulfate (R00529, EC 2.7.7.4). Catalysed by 3'-phosphoadenosine 5'-phosphosulfate synthase: 106346981, 106347063, 106357712, 106369188, 106410303, 106433181, 106439617, 106440752, 106451780, 111197708, 111214198, 125589568.
  L-Asparagine <=> L-Aspartate. ATP + L-Aspartate + L-Glutamine + H2O <=> AMP + Diphosphate + L-Asparagine + L-Glutamate (R00578, EC 6.3.5.4). Catalysed by asparagine synthase (glutamine-hydrolysing): 106347713, 106348011, 106352721, 106355468, 106371358, 106377194, 106384906, 106430377, 106433510.
  N-Acetylornithine <=> L-Ornithine. N-Acetylornithine + H2O <=> Acetate + L-Ornithine (R00669, EC 3.5.1.14, 3.5.1.16). Catalysed by acetylornithine deacetylase: 106347660, 106410248, 106427258, 106440214, 106440215; aminoacylase: 106350679, 106350870, 106404689, 106426515, 106433265, 106434002, 106435544, 106438617, 125578932.
  (S)-Lactate <=> Pyruvate. (S)-Lactate + NAD+ <=> Pyruvate + NADH + H+ (R00703, EC 1.1.1.27). Catalysed by L-lactate dehydrogenase: 106381484, 106381486, 106425371, 106440238, 106445067.
  Ethanol <=> Acetaldehyde. Ethanol + NADP+ <=> Acetaldehyde + NADPH + H+ (R00746, EC 1.1.1.2). Catalysed by alcohol dehydrogenase (NADP+): 106365328, 106427166, 106427725, 106433282, 106433804, 106451053, 106451054, 111207852.
  Ethanol <=> Acetaldehyde. Ethanol + NAD+ <=> Acetaldehyde + NADH + H+ (R00754, EC 1.1.1.1). Catalysed by alcohol dehydrogenase: 106363130, 106364568, 106364570, 106365966, 106382616, 106404244, 106407034, 106410400, 106426434, 106430838, 111208897; S-(hydroxymethyl)glutathione dehydrogenase / alcohol dehydrogenase: 106358171, 106363065, 106371056, 106373131, 106381258, 106386401, 106410687, 106418151, 106425882, 106434208, 106434209, 106437038, 106443425, 106452056, 106453552, 106453986, 111210020; alcohol dehydrogenase class-P: 106364570, 106365966, 106382616, 106404244, 106426434, 106430838, 111208897, 106354628, 106356941, 106386015, 106392161, 106444373.
  5-Phosphoribosylamine <=> 5-Phospho-alpha-D-ribose 1-diphosphate. 5-Phosphoribosylamine + Diphosphate + L-Glutamate <=> L-Glutamine + 5-Phospho-alpha-D-ribose 1-diphosphate + H2O (R01072, EC 2.4.2.14). Catalysed by amidophosphoribosyltransferase: 106352666, 106373713, 106375295, 106433662, 106434715, 106434734, 106438009, 111201413, 111213077.
  L-Leucine <=> 4-Methyl-2-oxopentanoate. L-Leucine + 2-Oxoglutarate <=> 4-Methyl-2-oxopentanoate + L-Glutamate (R01090, EC 2.6.1.42). Catalysed by branched-chain amino acid aminotransferase: 106346160, 106346218, 106346221, 106347397, 106350617, 106350639, 106360576, 106362399, 106362401, 106379449, 106380604, 106385095, 106407480, 106410712, 106418519, 106419827, 106439120, 106442104, 106443896, 106453117, 106453118, 125591339, 125596663, 125596665, 125610164.
  Butanoyl-CoA <=> Crotonoyl-CoA. Butanoyl-CoA + FAD <=> FADH2 + Crotonoyl-CoA (R01175, EC 1.3.3.6, 1.3.8.7). Catalysed by acyl-CoA oxidase: 106348000, 106367680, 106388108, 106388175, 106390738, 106401291, 106401308, 106401309, 106402802, 106406258, 106414551, 106427050, 106427073, 106427074, 106437075, 106437449, 106437859, 106441260, 106445649, 111212065; acyl-CoA dehydrogenase: 106348748, 106400945.
  L-Asparagine <=> 3-Cyano-L-alanine. L-Asparagine <=> 3-Cyano-L-alanine + H2O (R01267, EC 3.5.5.4, 4.2.1.65). Catalysed by beta-cyano-L-alanine hydratase/nitrilase: 106384710, 106427339.
  alpha-D-Glucose <=> beta-D-Glucose (R01602, EC 5.1.3.3). Catalysed by aldose 1-epimerase: 106347294, 106347601, 106370561, 106372131, 106372132, 106386195, 106386287, 106390142, 106422508, 106431843, 106435209, 106435212, 106443147, 106443851, 106452044, 111202378, 111215681.
  beta-D-Glucose <=> beta-D-Glucose 6-phosphate. ATP + beta-D-Glucose <=> ADP + beta-D-Glucose 6-phosphate (R01600, EC 2.7.1.1). Catalysed by hexokinase: 106357578, 106359065, 106368828, 106373402, 106384641, 106402685, 106406721, 106416669, 106425081, 106426837, 106428882, 106439029, 106445383, 106447109, 106449712, 111207313, 125575126, 125577096, 125589986, 125594317, 125605078, 125609556.
